Biotin metabolism in Faucicola osloensis
Subsystem of 34062.31 (emmamglass/PATHGENN), a genome-scale metabolic model of Faucicola osloensis. It holds 5 reactions and 4 genes.
The model file names no subsystems; reactions are grouped by the subsystem or pathway that their identifiers have in BiGG, VMH, KEGG or MetaCyc, so a group may be only a fragment of its pathway.
Identifiers like mos:AXE82_00035 are KEGG genes, often of other species, which seem to stand in for this genome's matching genes.

- 8-Amino-7-oxononanoate + S-Adenosyl-L-methionine ⇌ 7-8-Diaminononanoate + S-Adenosyl-4-methylthio-2-oxobutanoate in the cytosol. 7,8-diaminonanoate transaminase (EC 2.6.1.62), encoded by mos:AXE82_00035.
- ATP + CO2 + 7-8-Diaminononanoate → Dethiobiotin + ADP + Phosphate + 3 H+ in the cytosol. 7,8-Diaminononanoate:carbon-dioxide cyclo-ligase (EC 6.3.3.3), encoded by mos:AXE82_08960.
- S-Adenosyl-L-methionine + Malonyl-CoA ⇌ Malonyl-CoA methyl ester + S-Adenosyl-homocysteine in the cytosol. S-Adenosyl-L-Methionine:Malonyl-Coa O-Methyltransferase (EC 2.1.1.197), encoded by mos:AXE82_04105.
- BIOT + ATP → Biotinyl-5-AMP + PPi in the cytosol. Biotin:CoA ligase (AMP-forming) (EC 6.2.1.11, 6.3.4.10, 6.3.4.11), encoded by mos:AXE82_04175.
- Apo-[carboxylase] + Biotinyl-5-AMP ⇌ AMP + 2 H+ + Holo-[carboxylase] in the cytosol. Biotinyl-5'-AMP:apo-[carboxylase] ligase (AMP-forming) (EC 6.3.4.10, 6.3.4.11, 6.3.4.15), encoded by mos:AXE82_04175.

Genes: mos:AXE82_00035, mos:AXE82_08960, mos:AXE82_04105, mos:AXE82_04175